ecModel_batch (SysBioChalmers/EnzymeConstrained_humanModels): Lysine metabolism
Organism: Homo sapiens
175 reactions and 45 genes.

reaction | equation | compartment | EC | gene rule | PMID
arm_HMR_8025: (arm) | [protein]-L-lysine + SAM -> pmet_HMR_8025 | nucleus | - | (KMT2C and KMT2B) or (KMT2C and KMT2D) or KMT2E or SETD1A or SUV39H1 or DOT1L or EZH2 or EZH1 or NSD2 or KMT5B or ASH1L or KMT2A or KMT5C or SETDB2 or SETD1B or SETDB1 or ENSG00000145391 or NSD3 or SUV39H2 or NSD1 or SETMAR or EHMT1 or SETD2 or KMT5A or EHMT2 | -
HMR_8025No1: (No1) | 0.045537 prot_Q8NEZ4 [extracellular] + 0.045537 prot_Q9UMN6 [extracellular] + pmet_HMR_8025 [nucleus] -> H+ [nucleus] + histone-N6-methyl-L-lysine [nucleus] + SAH [nucleus] | several | - | KMT2C and KMT2B | -
arm_HMR_8026: (arm) | histone-N6-methyl-L-lysine + SAM -> pmet_HMR_8026 | nucleus | - | (KMT2C and KMT2B) or (KMT2C and KMT2D) or KMT2E or SETD1A or SUV39H1 or DOT1L or EZH2 or EZH1 or NSD2 or KMT5B or ASH1L or KMT2A or KMT5C or SETDB2 or SETD1B or SETDB1 or ENSG00000145391 or NSD3 or SUV39H2 or NSD1 or SETMAR or EHMT1 or SETD2 or KMT5A or EHMT2 | -
HMR_8026No1: (No1) | 0.045537 prot_Q8NEZ4 [extracellular] + 0.045537 prot_Q9UMN6 [extracellular] + pmet_HMR_8026 [nucleus] -> [protein]-N6,N6-dimethyl-L-lysine [nucleus] + H+ [nucleus] + SAH [nucleus] | several | - | KMT2C and KMT2B | -
arm_HMR_8027: (arm) | [protein]-N6,N6-dimethyl-L-lysine + SAM -> pmet_HMR_8027 | nucleus | - | (KMT2C and KMT2B) or (KMT2C and KMT2D) or KMT2E or SETD1A or SUV39H1 or DOT1L or EZH2 or EZH1 or NSD2 or KMT5B or ASH1L or KMT2A or KMT5C or SETDB2 or SETD1B or SETDB1 or ENSG00000145391 or NSD3 or SUV39H2 or NSD1 or SETMAR or EHMT1 or SETD2 or KMT5A or EHMT2 | -
HMR_8027No1: (No1) | 0.045537 prot_Q8NEZ4 [extracellular] + 0.045537 prot_Q9UMN6 [extracellular] + pmet_HMR_8027 [nucleus] -> [protein]-N6,N6,N6-trimethyl-L-lysine [nucleus] + H+ [nucleus] + SAH [nucleus] | several | - | KMT2C and KMT2B | -
HMR_8027No2: (No2) | 0.045537 prot_Q8NEZ4 [extracellular] + 0.045537 prot_O14686 [extracellular] + pmet_HMR_8027 [nucleus] -> [protein]-N6,N6,N6-trimethyl-L-lysine [nucleus] + H+ [nucleus] + SAH [nucleus] | several | - | KMT2C and KMT2D | -
HMR_8027No3: (No3) | 0.045537 prot_Q8IZD2 [extracellular] + pmet_HMR_8027 [nucleus] -> [protein]-N6,N6,N6-trimethyl-L-lysine [nucleus] + H+ [nucleus] + SAH [nucleus] | several | - | KMT2E | -
HMR_8027No4: (No4) | 0.045537 prot_O15047 [extracellular] + pmet_HMR_8027 [nucleus] -> [protein]-N6,N6,N6-trimethyl-L-lysine [nucleus] + H+ [nucleus] + SAH [nucleus] | several | - | SETD1A | -
HMR_8027No5: (No5) | 0.045537 prot_O43463 [extracellular] + pmet_HMR_8027 [nucleus] -> [protein]-N6,N6,N6-trimethyl-L-lysine [nucleus] + H+ [nucleus] + SAH [nucleus] | several | - | SUV39H1 | -
HMR_8027No6: (No6) | 0.045537 prot_Q8TEK3 [extracellular] + pmet_HMR_8027 [nucleus] -> [protein]-N6,N6,N6-trimethyl-L-lysine [nucleus] + H+ [nucleus] + SAH [nucleus] | several | - | DOT1L | -
HMR_8027No7: (No7) | 0.045537 prot_Q15910 [extracellular] + pmet_HMR_8027 [nucleus] -> [protein]-N6,N6,N6-trimethyl-L-lysine [nucleus] + H+ [nucleus] + SAH [nucleus] | several | - | EZH2 | -
HMR_8027No8: (No8) | 0.045537 prot_Q92800 [extracellular] + pmet_HMR_8027 [nucleus] -> [protein]-N6,N6,N6-trimethyl-L-lysine [nucleus] + H+ [nucleus] + SAH [nucleus] | several | - | EZH1 | -
HMR_8027No9: (No9) | 0.045537 prot_O96028 [extracellular] + pmet_HMR_8027 [nucleus] -> [protein]-N6,N6,N6-trimethyl-L-lysine [nucleus] + H+ [nucleus] + SAH [nucleus] | several | - | NSD2 | -
HMR_8027No10: (No10) | 0.045537 prot_Q4FZB7 [extracellular] + pmet_HMR_8027 [nucleus] -> [protein]-N6,N6,N6-trimethyl-L-lysine [nucleus] + H+ [nucleus] + SAH [nucleus] | several | - | KMT5B | -
HMR_8027No11: (No11) | 0.045537 prot_Q9NR48 [extracellular] + pmet_HMR_8027 [nucleus] -> [protein]-N6,N6,N6-trimethyl-L-lysine [nucleus] + H+ [nucleus] + SAH [nucleus] | several | - | ASH1L | -
HMR_8027No12: (No12) | 0.045537 prot_Q03164 [extracellular] + pmet_HMR_8027 [nucleus] -> [protein]-N6,N6,N6-trimethyl-L-lysine [nucleus] + H+ [nucleus] + SAH [nucleus] | several | - | KMT2A | -
HMR_8027No13: (No13) | 0.045537 prot_Q86Y97 [extracellular] + pmet_HMR_8027 [nucleus] -> [protein]-N6,N6,N6-trimethyl-L-lysine [nucleus] + H+ [nucleus] + SAH [nucleus] | several | - | KMT5C | -
HMR_8027No14: (No14) | 0.045537 prot_Q96T68 [extracellular] + pmet_HMR_8027 [nucleus] -> [protein]-N6,N6,N6-trimethyl-L-lysine [nucleus] + H+ [nucleus] + SAH [nucleus] | several | - | SETDB2 | -
HMR_8027No15: (No15) | 0.045537 prot_Q9UPS6 [extracellular] + pmet_HMR_8027 [nucleus] -> [protein]-N6,N6,N6-trimethyl-L-lysine [nucleus] + H+ [nucleus] + SAH [nucleus] | several | - | SETD1B | -
HMR_8027No16: (No16) | 0.045537 prot_Q15047 [extracellular] + pmet_HMR_8027 [nucleus] -> [protein]-N6,N6,N6-trimethyl-L-lysine [nucleus] + H+ [nucleus] + SAH [nucleus] | several | - | SETDB1 | -
HMR_8027No17: (No17) | 0.045537 prot_Q8WTS6 [extracellular] + pmet_HMR_8027 [nucleus] -> [protein]-N6,N6,N6-trimethyl-L-lysine [nucleus] + H+ [nucleus] + SAH [nucleus] | several | - | ENSG00000145391 | -
HMR_8027No18: (No18) | 0.045537 prot_Q9BZ95 [extracellular] + pmet_HMR_8027 [nucleus] -> [protein]-N6,N6,N6-trimethyl-L-lysine [nucleus] + H+ [nucleus] + SAH [nucleus] | several | - | NSD3 | -
HMR_8027No19: (No19) | 0.045537 prot_Q9H5I1 [extracellular] + pmet_HMR_8027 [nucleus] -> [protein]-N6,N6,N6-trimethyl-L-lysine [nucleus] + H+ [nucleus] + SAH [nucleus] | several | - | SUV39H2 | -
HMR_8027No20: (No20) | 0.045537 prot_Q96L73 [extracellular] + pmet_HMR_8027 [nucleus] -> [protein]-N6,N6,N6-trimethyl-L-lysine [nucleus] + H+ [nucleus] + SAH [nucleus] | several | - | NSD1 | -
HMR_8027No21: (No21) | 2.2011e-08 prot_Q53H47 [extracellular] + pmet_HMR_8027 [nucleus] -> [protein]-N6,N6,N6-trimethyl-L-lysine [nucleus] + H+ [nucleus] + SAH [nucleus] | several | - | SETMAR | -
HMR_8027No22: (No22) | 3.1566e-06 prot_Q9H9B1 [extracellular] + pmet_HMR_8027 [nucleus] -> [protein]-N6,N6,N6-trimethyl-L-lysine [nucleus] + H+ [nucleus] + SAH [nucleus] | several | - | EHMT1 | -
HMR_8027No23: (No23) | 0.045537 prot_Q9BYW2 [extracellular] + pmet_HMR_8027 [nucleus] -> [protein]-N6,N6,N6-trimethyl-L-lysine [nucleus] + H+ [nucleus] + SAH [nucleus] | several | - | SETD2 | -
HMR_8027No24: (No24) | 3.1566e-06 prot_Q9NQR1 [extracellular] + pmet_HMR_8027 [nucleus] -> [protein]-N6,N6,N6-trimethyl-L-lysine [nucleus] + H+ [nucleus] + SAH [nucleus] | several | - | KMT5A | -
HMR_8027No25: (No25) | 3.1566e-06 prot_Q96KQ7 [extracellular] + pmet_HMR_8027 [nucleus] -> [protein]-N6,N6,N6-trimethyl-L-lysine [nucleus] + H+ [nucleus] + SAH [nucleus] | several | - | EHMT2 | -
HMR_8026No2: (No2) | 0.045537 prot_Q8NEZ4 [extracellular] + 0.045537 prot_O14686 [extracellular] + pmet_HMR_8026 [nucleus] -> [protein]-N6,N6-dimethyl-L-lysine [nucleus] + H+ [nucleus] + SAH [nucleus] | several | - | KMT2C and KMT2D | -
HMR_8026No3: (No3) | 0.045537 prot_Q8IZD2 [extracellular] + pmet_HMR_8026 [nucleus] -> [protein]-N6,N6-dimethyl-L-lysine [nucleus] + H+ [nucleus] + SAH [nucleus] | several | - | KMT2E | -
HMR_8026No4: (No4) | 0.045537 prot_O15047 [extracellular] + pmet_HMR_8026 [nucleus] -> [protein]-N6,N6-dimethyl-L-lysine [nucleus] + H+ [nucleus] + SAH [nucleus] | several | - | SETD1A | -
HMR_8026No5: (No5) | 0.045537 prot_O43463 [extracellular] + pmet_HMR_8026 [nucleus] -> [protein]-N6,N6-dimethyl-L-lysine [nucleus] + H+ [nucleus] + SAH [nucleus] | several | - | SUV39H1 | -
HMR_8026No6: (No6) | 0.045537 prot_Q8TEK3 [extracellular] + pmet_HMR_8026 [nucleus] -> [protein]-N6,N6-dimethyl-L-lysine [nucleus] + H+ [nucleus] + SAH [nucleus] | several | - | DOT1L | -
HMR_8026No7: (No7) | 0.045537 prot_Q15910 [extracellular] + pmet_HMR_8026 [nucleus] -> [protein]-N6,N6-dimethyl-L-lysine [nucleus] + H+ [nucleus] + SAH [nucleus] | several | - | EZH2 | -
HMR_8026No8: (No8) | 0.045537 prot_Q92800 [extracellular] + pmet_HMR_8026 [nucleus] -> [protein]-N6,N6-dimethyl-L-lysine [nucleus] + H+ [nucleus] + SAH [nucleus] | several | - | EZH1 | -
HMR_8026No9: (No9) | 0.045537 prot_O96028 [extracellular] + pmet_HMR_8026 [nucleus] -> [protein]-N6,N6-dimethyl-L-lysine [nucleus] + H+ [nucleus] + SAH [nucleus] | several | - | NSD2 | -
HMR_8026No10: (No10) | 0.045537 prot_Q4FZB7 [extracellular] + pmet_HMR_8026 [nucleus] -> [protein]-N6,N6-dimethyl-L-lysine [nucleus] + H+ [nucleus] + SAH [nucleus] | several | - | KMT5B | -
HMR_8026No11: (No11) | 0.045537 prot_Q9NR48 [extracellular] + pmet_HMR_8026 [nucleus] -> [protein]-N6,N6-dimethyl-L-lysine [nucleus] + H+ [nucleus] + SAH [nucleus] | several | - | ASH1L | -
HMR_8026No12: (No12) | 0.045537 prot_Q03164 [extracellular] + pmet_HMR_8026 [nucleus] -> [protein]-N6,N6-dimethyl-L-lysine [nucleus] + H+ [nucleus] + SAH [nucleus] | several | - | KMT2A | -
HMR_8026No13: (No13) | 0.045537 prot_Q86Y97 [extracellular] + pmet_HMR_8026 [nucleus] -> [protein]-N6,N6-dimethyl-L-lysine [nucleus] + H+ [nucleus] + SAH [nucleus] | several | - | KMT5C | -
HMR_8026No14: (No14) | 0.045537 prot_Q96T68 [extracellular] + pmet_HMR_8026 [nucleus] -> [protein]-N6,N6-dimethyl-L-lysine [nucleus] + H+ [nucleus] + SAH [nucleus] | several | - | SETDB2 | -
HMR_8026No15: (No15) | 0.045537 prot_Q9UPS6 [extracellular] + pmet_HMR_8026 [nucleus] -> [protein]-N6,N6-dimethyl-L-lysine [nucleus] + H+ [nucleus] + SAH [nucleus] | several | - | SETD1B | -
HMR_8026No16: (No16) | 0.045537 prot_Q15047 [extracellular] + pmet_HMR_8026 [nucleus] -> [protein]-N6,N6-dimethyl-L-lysine [nucleus] + H+ [nucleus] + SAH [nucleus] | several | - | SETDB1 | -
HMR_8026No17: (No17) | 0.045537 prot_Q8WTS6 [extracellular] + pmet_HMR_8026 [nucleus] -> [protein]-N6,N6-dimethyl-L-lysine [nucleus] + H+ [nucleus] + SAH [nucleus] | several | - | ENSG00000145391 | -
HMR_8026No18: (No18) | 0.045537 prot_Q9BZ95 [extracellular] + pmet_HMR_8026 [nucleus] -> [protein]-N6,N6-dimethyl-L-lysine [nucleus] + H+ [nucleus] + SAH [nucleus] | several | - | NSD3 | -
HMR_8026No19: (No19) | 0.045537 prot_Q9H5I1 [extracellular] + pmet_HMR_8026 [nucleus] -> [protein]-N6,N6-dimethyl-L-lysine [nucleus] + H+ [nucleus] + SAH [nucleus] | several | - | SUV39H2 | -
HMR_8026No20: (No20) | 0.045537 prot_Q96L73 [extracellular] + pmet_HMR_8026 [nucleus] -> [protein]-N6,N6-dimethyl-L-lysine [nucleus] + H+ [nucleus] + SAH [nucleus] | several | - | NSD1 | -
HMR_8026No21: (No21) | 2.2011e-08 prot_Q53H47 [extracellular] + pmet_HMR_8026 [nucleus] -> [protein]-N6,N6-dimethyl-L-lysine [nucleus] + H+ [nucleus] + SAH [nucleus] | several | - | SETMAR | -
HMR_8026No22: (No22) | 3.1566e-06 prot_Q9H9B1 [extracellular] + pmet_HMR_8026 [nucleus] -> [protein]-N6,N6-dimethyl-L-lysine [nucleus] + H+ [nucleus] + SAH [nucleus] | several | - | EHMT1 | -
HMR_8026No23: (No23) | 0.045537 prot_Q9BYW2 [extracellular] + pmet_HMR_8026 [nucleus] -> [protein]-N6,N6-dimethyl-L-lysine [nucleus] + H+ [nucleus] + SAH [nucleus] | several | - | SETD2 | -
HMR_8026No24: (No24) | 3.1566e-06 prot_Q9NQR1 [extracellular] + pmet_HMR_8026 [nucleus] -> [protein]-N6,N6-dimethyl-L-lysine [nucleus] + H+ [nucleus] + SAH [nucleus] | several | - | KMT5A | -
HMR_8026No25: (No25) | 3.1566e-06 prot_Q96KQ7 [extracellular] + pmet_HMR_8026 [nucleus] -> [protein]-N6,N6-dimethyl-L-lysine [nucleus] + H+ [nucleus] + SAH [nucleus] | several | - | EHMT2 | -
HMR_8025No2: (No2) | 0.045537 prot_Q8NEZ4 [extracellular] + 0.045537 prot_O14686 [extracellular] + pmet_HMR_8025 [nucleus] -> H+ [nucleus] + histone-N6-methyl-L-lysine [nucleus] + SAH [nucleus] | several | - | KMT2C and KMT2D | -
HMR_8025No3: (No3) | 0.045537 prot_Q8IZD2 [extracellular] + pmet_HMR_8025 [nucleus] -> H+ [nucleus] + histone-N6-methyl-L-lysine [nucleus] + SAH [nucleus] | several | - | KMT2E | -
HMR_8025No4: (No4) | 0.045537 prot_O15047 [extracellular] + pmet_HMR_8025 [nucleus] -> H+ [nucleus] + histone-N6-methyl-L-lysine [nucleus] + SAH [nucleus] | several | - | SETD1A | -
HMR_8025No5: (No5) | 0.045537 prot_O43463 [extracellular] + pmet_HMR_8025 [nucleus] -> H+ [nucleus] + histone-N6-methyl-L-lysine [nucleus] + SAH [nucleus] | several | - | SUV39H1 | -
HMR_8025No6: (No6) | 0.045537 prot_Q8TEK3 [extracellular] + pmet_HMR_8025 [nucleus] -> H+ [nucleus] + histone-N6-methyl-L-lysine [nucleus] + SAH [nucleus] | several | - | DOT1L | -
HMR_8025No7: (No7) | pmet_HMR_8025 [nucleus] + 0.045537 prot_Q15910 [extracellular] -> H+ [nucleus] + histone-N6-methyl-L-lysine [nucleus] + SAH [nucleus] | several | - | EZH2 | -
HMR_8025No8: (No8) | pmet_HMR_8025 [nucleus] + 0.045537 prot_Q92800 [extracellular] -> H+ [nucleus] + histone-N6-methyl-L-lysine [nucleus] + SAH [nucleus] | several | - | EZH1 | -
HMR_8025No9: (No9) | 0.045537 prot_O96028 [extracellular] + pmet_HMR_8025 [nucleus] -> H+ [nucleus] + histone-N6-methyl-L-lysine [nucleus] + SAH [nucleus] | several | - | NSD2 | -
HMR_8025No10: (No10) | 0.045537 prot_Q4FZB7 [extracellular] + pmet_HMR_8025 [nucleus] -> H+ [nucleus] + histone-N6-methyl-L-lysine [nucleus] + SAH [nucleus] | several | - | KMT5B | -
HMR_8025No11: (No11) | 0.045537 prot_Q9NR48 [extracellular] + pmet_HMR_8025 [nucleus] -> H+ [nucleus] + histone-N6-methyl-L-lysine [nucleus] + SAH [nucleus] | several | - | ASH1L | -
HMR_8025No12: (No12) | 0.045537 prot_Q03164 [extracellular] + pmet_HMR_8025 [nucleus] -> H+ [nucleus] + histone-N6-methyl-L-lysine [nucleus] + SAH [nucleus] | several | - | KMT2A | -
HMR_8025No13: (No13) | 0.045537 prot_Q86Y97 [extracellular] + pmet_HMR_8025 [nucleus] -> H+ [nucleus] + histone-N6-methyl-L-lysine [nucleus] + SAH [nucleus] | several | - | KMT5C | -
HMR_8025No14: (No14) | 0.045537 prot_Q96T68 [extracellular] + pmet_HMR_8025 [nucleus] -> H+ [nucleus] + histone-N6-methyl-L-lysine [nucleus] + SAH [nucleus] | several | - | SETDB2 | -
HMR_8025No15: (No15) | 0.045537 prot_Q9UPS6 [extracellular] + pmet_HMR_8025 [nucleus] -> H+ [nucleus] + histone-N6-methyl-L-lysine [nucleus] + SAH [nucleus] | several | - | SETD1B | -
HMR_8025No16: (No16) | 0.045537 prot_Q15047 [extracellular] + pmet_HMR_8025 [nucleus] -> H+ [nucleus] + histone-N6-methyl-L-lysine [nucleus] + SAH [nucleus] | several | - | SETDB1 | -
HMR_8025No17: (No17) | 0.045537 prot_Q8WTS6 [extracellular] + pmet_HMR_8025 [nucleus] -> H+ [nucleus] + histone-N6-methyl-L-lysine [nucleus] + SAH [nucleus] | several | - | ENSG00000145391 | -
HMR_8025No18: (No18) | 0.045537 prot_Q9BZ95 [extracellular] + pmet_HMR_8025 [nucleus] -> H+ [nucleus] + histone-N6-methyl-L-lysine [nucleus] + SAH [nucleus] | several | - | NSD3 | -
HMR_8025No19: (No19) | 0.045537 prot_Q9H5I1 [extracellular] + pmet_HMR_8025 [nucleus] -> H+ [nucleus] + histone-N6-methyl-L-lysine [nucleus] + SAH [nucleus] | several | - | SUV39H2 | -
HMR_8025No20: (No20) | 0.045537 prot_Q96L73 [extracellular] + pmet_HMR_8025 [nucleus] -> H+ [nucleus] + histone-N6-methyl-L-lysine [nucleus] + SAH [nucleus] | several | - | NSD1 | -
HMR_8025No21: (No21) | 2.2011e-08 prot_Q53H47 [extracellular] + pmet_HMR_8025 [nucleus] -> H+ [nucleus] + histone-N6-methyl-L-lysine [nucleus] + SAH [nucleus] | several | - | SETMAR | -
HMR_8025No22: (No22) | 3.1566e-06 prot_Q9H9B1 [extracellular] + pmet_HMR_8025 [nucleus] -> H+ [nucleus] + histone-N6-methyl-L-lysine [nucleus] + SAH [nucleus] | several | - | EHMT1 | -
HMR_8025No23: (No23) | 0.045537 prot_Q9BYW2 [extracellular] + pmet_HMR_8025 [nucleus] -> H+ [nucleus] + histone-N6-methyl-L-lysine [nucleus] + SAH [nucleus] | several | - | SETD2 | -
HMR_8025No24: (No24) | 3.1566e-06 prot_Q9NQR1 [extracellular] + pmet_HMR_8025 [nucleus] -> H+ [nucleus] + histone-N6-methyl-L-lysine [nucleus] + SAH [nucleus] | several | - | KMT5A | -
HMR_8025No25: (No25) | 3.1566e-06 prot_Q96KQ7 [extracellular] + pmet_HMR_8025 [nucleus] -> H+ [nucleus] + histone-N6-methyl-L-lysine [nucleus] + SAH [nucleus] | several | - | EHMT2 | -
HMR_8029No1: (No1) | [protein]-N6,N6,N6-trimethyl-L-lysine [endoplasmic reticulum] + H2O [endoplasmic reticulum] + 6.6454e-07 prot_P61009 [extracellular] + 6.6454e-07 prot_P67812 [extracellular] + 6.6454e-07 prot_Q15005 [extracellular] + 6.6454e-07 prot_Q9BY50 [extracellular] + 6.6454e-07 prot_Q9Y6A9 [extracellular] -> H+ [endoplasmic reticulum] + N6,N6,N6-trimethyl-L-lysine [endoplasmic reticulum] + [protein] [endoplasmic reticulum] | several | - | SPCS1 and SPCS2 and SPCS3 and SEC11A and SEC11C | -
HMR_6974 | [protein] + lysine -> [protein]-L-lysine + H2O | cytosol | - | - | -
arm_HMR_6975: (arm) | [protein]-L-lysine + SAM -> pmet_HMR_6975 | cytosol | - | (KMT2C and KMT2B) or (KMT2C and KMT2D) or KMT2E or SETD1A or SUV39H1 or DOT1L or NSD2 or KMT5B or ASH1L or KMT2A or KMT5C or SETDB2 or SETD1B or SETDB1 or ENSG00000145391 or NSD3 or SUV39H2 or NSD1 or SETMAR or EHMT1 or SETD2 or KMT5A or SMYD3 or EHMT2 | -
HMR_6975No1: (No1) | pmet_HMR_6975 [cytosol] + 0.045537 prot_Q8NEZ4 [extracellular] + 0.045537 prot_Q9UMN6 [extracellular] -> [protein]-N6-methyl-L-lysine [cytosol] + H+ [cytosol] + SAH [cytosol] | several | - | KMT2C and KMT2B | -
arm_HMR_6976: (arm) | [protein]-N6-methyl-L-lysine + SAM -> pmet_HMR_6976 | cytosol | - | (KMT2C and KMT2B) or (KMT2C and KMT2D) or KMT2E or SETD1A or SUV39H1 or DOT1L or NSD2 or KMT5B or ASH1L or KMT2A or KMT5C or SETDB2 or SETD1B or SETDB1 or ENSG00000145391 or NSD3 or SUV39H2 or NSD1 or SETMAR or EHMT1 or SETD2 or KMT5A or SMYD3 or EHMT2 | -
HMR_6976No1: (No1) | 0.045537 prot_Q8NEZ4 [extracellular] + 0.045537 prot_Q9UMN6 [extracellular] + pmet_HMR_6976 [cytosol] -> [protein]-N6,N6-dimethyl-L-lysine [cytosol] + H+ [cytosol] + SAH [cytosol] | several | - | KMT2C and KMT2B | -
arm_HMR_6977: (arm) | [protein]-N6,N6-dimethyl-L-lysine + SAM -> pmet_HMR_6977 | cytosol | - | (KMT2C and KMT2B) or (KMT2C and KMT2D) or KMT2E or SETD1A or SUV39H1 or DOT1L or NSD2 or KMT5B or ASH1L or KMT2A or KMT5C or SETDB2 or SETD1B or SETDB1 or ENSG00000145391 or NSD3 or SUV39H2 or NSD1 or SETMAR or EHMT1 or SETD2 or KMT5A or SMYD3 or EHMT2 | -
HMR_6977No1: (No1) | 0.045537 prot_Q8NEZ4 [extracellular] + 0.045537 prot_Q9UMN6 [extracellular] + pmet_HMR_6977 [cytosol] -> [protein]-N6,N6,N6-trimethyl-L-lysine [cytosol] + H+ [cytosol] + SAH [cytosol] | several | - | KMT2C and KMT2B | -
HMR_6978No1: (No1) | [protein]-N6,N6,N6-trimethyl-L-lysine [cytosol] + H2O [cytosol] + 6.6454e-07 prot_P61009 [extracellular] + 6.6454e-07 prot_P67812 [extracellular] + 6.6454e-07 prot_Q15005 [extracellular] + 6.6454e-07 prot_Q9BY50 [extracellular] + 6.6454e-07 prot_Q9Y6A9 [extracellular] -> [protein] [cytosol] + H+ [cytosol] + N6,N6,N6-trimethyl-L-lysine [cytosol] | several | - | SPCS1 and SPCS2 and SPCS3 and SEC11A and SEC11C | -
HMR_6979No1: (No1) | AKG [cytosol] + N6,N6,N6-trimethyl-L-lysine [cytosol] + O2 [cytosol] + 0.0032691 prot_Q9NVH6 [extracellular] -> 3-hydroxy-N6,N6,N6-trimethyl-L-lysine [cytosol] + CO2 [cytosol] + succinate [cytosol] | several | - | TMLHE | -
HMR_6980No1: (No1) | 3-hydroxy-N6,N6,N6-trimethyl-L-lysine [cytosol] + H+ [cytosol] + 1.8519e-05 prot_P34897 [extracellular] -> 4-trimethylammoniobutanal [cytosol] + glycine [cytosol] | several | - | SHMT2 | -
HMR_6981No1: (No1) | 4-trimethylammoniobutanal [cytosol] + H2O [cytosol] + NAD+ [cytosol] + 7.9365e-05 prot_P49189 [extracellular] -> gamma-butyrobetaine [cytosol] + 2 H+ [cytosol] + NADH [cytosol] | several | - | ALDH9A1 | -
HMR_6982No1: (No1) | AKG [cytosol] + gamma-butyrobetaine [cytosol] + O2 [cytosol] + 8.1699e-06 prot_O75936 [extracellular] -> CO2 [cytosol] + L-carnitine [cytosol] + succinate [cytosol] | several | - | BBOX1 | -
HMR_6977No2: (No2) | 0.045537 prot_Q8NEZ4 [extracellular] + 0.045537 prot_O14686 [extracellular] + pmet_HMR_6977 [cytosol] -> [protein]-N6,N6,N6-trimethyl-L-lysine [cytosol] + H+ [cytosol] + SAH [cytosol] | several | - | KMT2C and KMT2D | -
HMR_6977No3: (No3) | 0.045537 prot_Q8IZD2 [extracellular] + pmet_HMR_6977 [cytosol] -> [protein]-N6,N6,N6-trimethyl-L-lysine [cytosol] + H+ [cytosol] + SAH [cytosol] | several | - | KMT2E | -
HMR_6977No4: (No4) | 0.045537 prot_O15047 [extracellular] + pmet_HMR_6977 [cytosol] -> [protein]-N6,N6,N6-trimethyl-L-lysine [cytosol] + H+ [cytosol] + SAH [cytosol] | several | - | SETD1A | -
HMR_6977No5: (No5) | 0.045537 prot_O43463 [extracellular] + pmet_HMR_6977 [cytosol] -> [protein]-N6,N6,N6-trimethyl-L-lysine [cytosol] + H+ [cytosol] + SAH [cytosol] | several | - | SUV39H1 | -
HMR_6977No6: (No6) | 0.045537 prot_Q8TEK3 [extracellular] + pmet_HMR_6977 [cytosol] -> [protein]-N6,N6,N6-trimethyl-L-lysine [cytosol] + H+ [cytosol] + SAH [cytosol] | several | - | DOT1L | -
HMR_6977No7: (No7) | 0.045537 prot_O96028 [extracellular] + pmet_HMR_6977 [cytosol] -> [protein]-N6,N6,N6-trimethyl-L-lysine [cytosol] + H+ [cytosol] + SAH [cytosol] | several | - | NSD2 | -
HMR_6977No8: (No8) | 0.045537 prot_Q4FZB7 [extracellular] + pmet_HMR_6977 [cytosol] -> [protein]-N6,N6,N6-trimethyl-L-lysine [cytosol] + H+ [cytosol] + SAH [cytosol] | several | - | KMT5B | -
HMR_6977No9: (No9) | 0.045537 prot_Q9NR48 [extracellular] + pmet_HMR_6977 [cytosol] -> [protein]-N6,N6,N6-trimethyl-L-lysine [cytosol] + H+ [cytosol] + SAH [cytosol] | several | - | ASH1L | -
HMR_6977No10: (No10) | 0.045537 prot_Q03164 [extracellular] + pmet_HMR_6977 [cytosol] -> [protein]-N6,N6,N6-trimethyl-L-lysine [cytosol] + H+ [cytosol] + SAH [cytosol] | several | - | KMT2A | -
HMR_6977No11: (No11) | 0.045537 prot_Q86Y97 [extracellular] + pmet_HMR_6977 [cytosol] -> [protein]-N6,N6,N6-trimethyl-L-lysine [cytosol] + H+ [cytosol] + SAH [cytosol] | several | - | KMT5C | -
HMR_6977No12: (No12) | 0.045537 prot_Q96T68 [extracellular] + pmet_HMR_6977 [cytosol] -> [protein]-N6,N6,N6-trimethyl-L-lysine [cytosol] + H+ [cytosol] + SAH [cytosol] | several | - | SETDB2 | -
HMR_6977No13: (No13) | 0.045537 prot_Q9UPS6 [extracellular] + pmet_HMR_6977 [cytosol] -> [protein]-N6,N6,N6-trimethyl-L-lysine [cytosol] + H+ [cytosol] + SAH [cytosol] | several | - | SETD1B | -
HMR_6977No14: (No14) | 0.045537 prot_Q15047 [extracellular] + pmet_HMR_6977 [cytosol] -> [protein]-N6,N6,N6-trimethyl-L-lysine [cytosol] + H+ [cytosol] + SAH [cytosol] | several | - | SETDB1 | -
HMR_6977No15: (No15) | 0.045537 prot_Q8WTS6 [extracellular] + pmet_HMR_6977 [cytosol] -> [protein]-N6,N6,N6-trimethyl-L-lysine [cytosol] + H+ [cytosol] + SAH [cytosol] | several | - | ENSG00000145391 | -
HMR_6977No16: (No16) | 0.045537 prot_Q9BZ95 [extracellular] + pmet_HMR_6977 [cytosol] -> [protein]-N6,N6,N6-trimethyl-L-lysine [cytosol] + H+ [cytosol] + SAH [cytosol] | several | - | NSD3 | -
HMR_6977No17: (No17) | 0.045537 prot_Q9H5I1 [extracellular] + pmet_HMR_6977 [cytosol] -> [protein]-N6,N6,N6-trimethyl-L-lysine [cytosol] + H+ [cytosol] + SAH [cytosol] | several | - | SUV39H2 | -
HMR_6977No18: (No18) | 0.045537 prot_Q96L73 [extracellular] + pmet_HMR_6977 [cytosol] -> [protein]-N6,N6,N6-trimethyl-L-lysine [cytosol] + H+ [cytosol] + SAH [cytosol] | several | - | NSD1 | -
HMR_6977No19: (No19) | 2.2011e-08 prot_Q53H47 [extracellular] + pmet_HMR_6977 [cytosol] -> [protein]-N6,N6,N6-trimethyl-L-lysine [cytosol] + H+ [cytosol] + SAH [cytosol] | several | - | SETMAR | -
HMR_6977No20: (No20) | 3.1566e-06 prot_Q9H9B1 [extracellular] + pmet_HMR_6977 [cytosol] -> [protein]-N6,N6,N6-trimethyl-L-lysine [cytosol] + H+ [cytosol] + SAH [cytosol] | several | - | EHMT1 | -
HMR_6977No21: (No21) | 0.045537 prot_Q9BYW2 [extracellular] + pmet_HMR_6977 [cytosol] -> [protein]-N6,N6,N6-trimethyl-L-lysine [cytosol] + H+ [cytosol] + SAH [cytosol] | several | - | SETD2 | -
HMR_6977No22: (No22) | 3.1566e-06 prot_Q9NQR1 [extracellular] + pmet_HMR_6977 [cytosol] -> [protein]-N6,N6,N6-trimethyl-L-lysine [cytosol] + H+ [cytosol] + SAH [cytosol] | several | - | KMT5A | -
HMR_6977No23: (No23) | 0.045537 prot_Q9H7B4 [extracellular] + pmet_HMR_6977 [cytosol] -> [protein]-N6,N6,N6-trimethyl-L-lysine [cytosol] + H+ [cytosol] + SAH [cytosol] | several | - | SMYD3 | -
HMR_6977No24: (No24) | 3.1566e-06 prot_Q96KQ7 [extracellular] + pmet_HMR_6977 [cytosol] -> [protein]-N6,N6,N6-trimethyl-L-lysine [cytosol] + H+ [cytosol] + SAH [cytosol] | several | - | EHMT2 | -
HMR_6976No2: (No2) | 0.045537 prot_Q8NEZ4 [extracellular] + 0.045537 prot_O14686 [extracellular] + pmet_HMR_6976 [cytosol] -> [protein]-N6,N6-dimethyl-L-lysine [cytosol] + H+ [cytosol] + SAH [cytosol] | several | - | KMT2C and KMT2D | -
HMR_6976No3: (No3) | 0.045537 prot_Q8IZD2 [extracellular] + pmet_HMR_6976 [cytosol] -> [protein]-N6,N6-dimethyl-L-lysine [cytosol] + H+ [cytosol] + SAH [cytosol] | several | - | KMT2E | -
HMR_6976No4: (No4) | 0.045537 prot_O15047 [extracellular] + pmet_HMR_6976 [cytosol] -> [protein]-N6,N6-dimethyl-L-lysine [cytosol] + H+ [cytosol] + SAH [cytosol] | several | - | SETD1A | -
HMR_6976No5: (No5) | 0.045537 prot_O43463 [extracellular] + pmet_HMR_6976 [cytosol] -> [protein]-N6,N6-dimethyl-L-lysine [cytosol] + H+ [cytosol] + SAH [cytosol] | several | - | SUV39H1 | -
HMR_6976No6: (No6) | 0.045537 prot_Q8TEK3 [extracellular] + pmet_HMR_6976 [cytosol] -> [protein]-N6,N6-dimethyl-L-lysine [cytosol] + H+ [cytosol] + SAH [cytosol] | several | - | DOT1L | -
HMR_6976No7: (No7) | 0.045537 prot_O96028 [extracellular] + pmet_HMR_6976 [cytosol] -> [protein]-N6,N6-dimethyl-L-lysine [cytosol] + H+ [cytosol] + SAH [cytosol] | several | - | NSD2 | -
HMR_6976No8: (No8) | 0.045537 prot_Q4FZB7 [extracellular] + pmet_HMR_6976 [cytosol] -> [protein]-N6,N6-dimethyl-L-lysine [cytosol] + H+ [cytosol] + SAH [cytosol] | several | - | KMT5B | -
HMR_6976No9: (No9) | 0.045537 prot_Q9NR48 [extracellular] + pmet_HMR_6976 [cytosol] -> [protein]-N6,N6-dimethyl-L-lysine [cytosol] + H+ [cytosol] + SAH [cytosol] | several | - | ASH1L | -
HMR_6976No10: (No10) | 0.045537 prot_Q03164 [extracellular] + pmet_HMR_6976 [cytosol] -> [protein]-N6,N6-dimethyl-L-lysine [cytosol] + H+ [cytosol] + SAH [cytosol] | several | - | KMT2A | -
HMR_6976No11: (No11) | 0.045537 prot_Q86Y97 [extracellular] + pmet_HMR_6976 [cytosol] -> [protein]-N6,N6-dimethyl-L-lysine [cytosol] + H+ [cytosol] + SAH [cytosol] | several | - | KMT5C | -
HMR_6976No12: (No12) | 0.045537 prot_Q96T68 [extracellular] + pmet_HMR_6976 [cytosol] -> [protein]-N6,N6-dimethyl-L-lysine [cytosol] + H+ [cytosol] + SAH [cytosol] | several | - | SETDB2 | -
HMR_6976No13: (No13) | 0.045537 prot_Q9UPS6 [extracellular] + pmet_HMR_6976 [cytosol] -> [protein]-N6,N6-dimethyl-L-lysine [cytosol] + H+ [cytosol] + SAH [cytosol] | several | - | SETD1B | -
HMR_6976No14: (No14) | 0.045537 prot_Q15047 [extracellular] + pmet_HMR_6976 [cytosol] -> [protein]-N6,N6-dimethyl-L-lysine [cytosol] + H+ [cytosol] + SAH [cytosol] | several | - | SETDB1 | -
HMR_6976No15: (No15) | 0.045537 prot_Q8WTS6 [extracellular] + pmet_HMR_6976 [cytosol] -> [protein]-N6,N6-dimethyl-L-lysine [cytosol] + H+ [cytosol] + SAH [cytosol] | several | - | ENSG00000145391 | -
HMR_6976No16: (No16) | 0.045537 prot_Q9BZ95 [extracellular] + pmet_HMR_6976 [cytosol] -> [protein]-N6,N6-dimethyl-L-lysine [cytosol] + H+ [cytosol] + SAH [cytosol] | several | - | NSD3 | -
HMR_6976No17: (No17) | 0.045537 prot_Q9H5I1 [extracellular] + pmet_HMR_6976 [cytosol] -> [protein]-N6,N6-dimethyl-L-lysine [cytosol] + H+ [cytosol] + SAH [cytosol] | several | - | SUV39H2 | -
HMR_6976No18: (No18) | 0.045537 prot_Q96L73 [extracellular] + pmet_HMR_6976 [cytosol] -> [protein]-N6,N6-dimethyl-L-lysine [cytosol] + H+ [cytosol] + SAH [cytosol] | several | - | NSD1 | -
HMR_6976No19: (No19) | 2.2011e-08 prot_Q53H47 [extracellular] + pmet_HMR_6976 [cytosol] -> [protein]-N6,N6-dimethyl-L-lysine [cytosol] + H+ [cytosol] + SAH [cytosol] | several | - | SETMAR | -
HMR_6976No20: (No20) | 3.1566e-06 prot_Q9H9B1 [extracellular] + pmet_HMR_6976 [cytosol] -> [protein]-N6,N6-dimethyl-L-lysine [cytosol] + H+ [cytosol] + SAH [cytosol] | several | - | EHMT1 | -
HMR_6976No21: (No21) | 0.045537 prot_Q9BYW2 [extracellular] + pmet_HMR_6976 [cytosol] -> [protein]-N6,N6-dimethyl-L-lysine [cytosol] + H+ [cytosol] + SAH [cytosol] | several | - | SETD2 | -
HMR_6976No22: (No22) | 3.1566e-06 prot_Q9NQR1 [extracellular] + pmet_HMR_6976 [cytosol] -> [protein]-N6,N6-dimethyl-L-lysine [cytosol] + H+ [cytosol] + SAH [cytosol] | several | - | KMT5A | -
HMR_6976No23: (No23) | 0.045537 prot_Q9H7B4 [extracellular] + pmet_HMR_6976 [cytosol] -> [protein]-N6,N6-dimethyl-L-lysine [cytosol] + H+ [cytosol] + SAH [cytosol] | several | - | SMYD3 | -
HMR_6976No24: (No24) | 3.1566e-06 prot_Q96KQ7 [extracellular] + pmet_HMR_6976 [cytosol] -> [protein]-N6,N6-dimethyl-L-lysine [cytosol] + H+ [cytosol] + SAH [cytosol] | several | - | EHMT2 | -
HMR_6975No2: (No2) | pmet_HMR_6975 [cytosol] + 0.045537 prot_Q8NEZ4 [extracellular] + 0.045537 prot_O14686 [extracellular] -> [protein]-N6-methyl-L-lysine [cytosol] + H+ [cytosol] + SAH [cytosol] | several | - | KMT2C and KMT2D | -
HMR_6975No3: (No3) | pmet_HMR_6975 [cytosol] + 0.045537 prot_Q8IZD2 [extracellular] -> [protein]-N6-methyl-L-lysine [cytosol] + H+ [cytosol] + SAH [cytosol] | several | - | KMT2E | -
HMR_6975No4: (No4) | pmet_HMR_6975 [cytosol] + 0.045537 prot_O15047 [extracellular] -> [protein]-N6-methyl-L-lysine [cytosol] + H+ [cytosol] + SAH [cytosol] | several | - | SETD1A | -
HMR_6975No5: (No5) | pmet_HMR_6975 [cytosol] + 0.045537 prot_O43463 [extracellular] -> [protein]-N6-methyl-L-lysine [cytosol] + H+ [cytosol] + SAH [cytosol] | several | - | SUV39H1 | -
HMR_6975No6: (No6) | pmet_HMR_6975 [cytosol] + 0.045537 prot_Q8TEK3 [extracellular] -> [protein]-N6-methyl-L-lysine [cytosol] + H+ [cytosol] + SAH [cytosol] | several | - | DOT1L | -
HMR_6975No7: (No7) | pmet_HMR_6975 [cytosol] + 0.045537 prot_O96028 [extracellular] -> [protein]-N6-methyl-L-lysine [cytosol] + H+ [cytosol] + SAH [cytosol] | several | - | NSD2 | -
HMR_6975No8: (No8) | pmet_HMR_6975 [cytosol] + 0.045537 prot_Q4FZB7 [extracellular] -> [protein]-N6-methyl-L-lysine [cytosol] + H+ [cytosol] + SAH [cytosol] | several | - | KMT5B | -
HMR_6975No9: (No9) | pmet_HMR_6975 [cytosol] + 0.045537 prot_Q9NR48 [extracellular] -> [protein]-N6-methyl-L-lysine [cytosol] + H+ [cytosol] + SAH [cytosol] | several | - | ASH1L | -
HMR_6975No10: (No10) | pmet_HMR_6975 [cytosol] + 0.045537 prot_Q03164 [extracellular] -> [protein]-N6-methyl-L-lysine [cytosol] + H+ [cytosol] + SAH [cytosol] | several | - | KMT2A | -
HMR_6975No11: (No11) | pmet_HMR_6975 [cytosol] + 0.045537 prot_Q86Y97 [extracellular] -> [protein]-N6-methyl-L-lysine [cytosol] + H+ [cytosol] + SAH [cytosol] | several | - | KMT5C | -
HMR_6975No12: (No12) | pmet_HMR_6975 [cytosol] + 0.045537 prot_Q96T68 [extracellular] -> [protein]-N6-methyl-L-lysine [cytosol] + H+ [cytosol] + SAH [cytosol] | several | - | SETDB2 | -
HMR_6975No13: (No13) | pmet_HMR_6975 [cytosol] + 0.045537 prot_Q9UPS6 [extracellular] -> [protein]-N6-methyl-L-lysine [cytosol] + H+ [cytosol] + SAH [cytosol] | several | - | SETD1B | -
HMR_6975No14: (No14) | pmet_HMR_6975 [cytosol] + 0.045537 prot_Q15047 [extracellular] -> [protein]-N6-methyl-L-lysine [cytosol] + H+ [cytosol] + SAH [cytosol] | several | - | SETDB1 | -
HMR_6975No15: (No15) | pmet_HMR_6975 [cytosol] + 0.045537 prot_Q8WTS6 [extracellular] -> [protein]-N6-methyl-L-lysine [cytosol] + H+ [cytosol] + SAH [cytosol] | several | - | ENSG00000145391 | -
HMR_6975No16: (No16) | pmet_HMR_6975 [cytosol] + 0.045537 prot_Q9BZ95 [extracellular] -> [protein]-N6-methyl-L-lysine [cytosol] + H+ [cytosol] + SAH [cytosol] | several | - | NSD3 | -
HMR_6975No17: (No17) | pmet_HMR_6975 [cytosol] + 0.045537 prot_Q9H5I1 [extracellular] -> [protein]-N6-methyl-L-lysine [cytosol] + H+ [cytosol] + SAH [cytosol] | several | - | SUV39H2 | -
HMR_6975No18: (No18) | pmet_HMR_6975 [cytosol] + 0.045537 prot_Q96L73 [extracellular] -> [protein]-N6-methyl-L-lysine [cytosol] + H+ [cytosol] + SAH [cytosol] | several | - | NSD1 | -
HMR_6975No19: (No19) | pmet_HMR_6975 [cytosol] + 2.2011e-08 prot_Q53H47 [extracellular] -> [protein]-N6-methyl-L-lysine [cytosol] + H+ [cytosol] + SAH [cytosol] | several | - | SETMAR | -
HMR_6975No20: (No20) | pmet_HMR_6975 [cytosol] + 3.1566e-06 prot_Q9H9B1 [extracellular] -> [protein]-N6-methyl-L-lysine [cytosol] + H+ [cytosol] + SAH [cytosol] | several | - | EHMT1 | -
HMR_6975No21: (No21) | pmet_HMR_6975 [cytosol] + 0.045537 prot_Q9BYW2 [extracellular] -> [protein]-N6-methyl-L-lysine [cytosol] + H+ [cytosol] + SAH [cytosol] | several | - | SETD2 | -
HMR_6975No22: (No22) | pmet_HMR_6975 [cytosol] + 3.1566e-06 prot_Q9NQR1 [extracellular] -> [protein]-N6-methyl-L-lysine [cytosol] + H+ [cytosol] + SAH [cytosol] | several | - | KMT5A | -
HMR_6975No23: (No23) | pmet_HMR_6975 [cytosol] + 0.045537 prot_Q9H7B4 [extracellular] -> [protein]-N6-methyl-L-lysine [cytosol] + H+ [cytosol] + SAH [cytosol] | several | - | SMYD3 | -
HMR_6975No24: (No24) | pmet_HMR_6975 [cytosol] + 3.1566e-06 prot_Q96KQ7 [extracellular] -> [protein]-N6-methyl-L-lysine [cytosol] + H+ [cytosol] + SAH [cytosol] | several | - | EHMT2 | -
HMR_4239No1: (No1) | 2-oxoadipate [mitochondria] + CoA [mitochondria] + NAD+ [mitochondria] + 4.8393e-07 prot_P09622 [extracellular] + 4.8393e-07 prot_P36957 [extracellular] + 4.8393e-07 prot_Q02218 [extracellular] -> CO2 [mitochondria] + glutaryl-CoA [mitochondria] + NADH [mitochondria] | several | - | DLD and OGDH and DLST | -
HMR_4288No1: (No1) | AKG [mitochondria] + H+ [mitochondria] + lysine [mitochondria] + NADPH [mitochondria] + 0.0073877 prot_Q9UDR5 [extracellular] -> H2O [mitochondria] + NADP+ [mitochondria] + saccharopine [mitochondria] | several | - | AASS | -
HMR_4667No1: (No1) | H2O [mitochondria] + NAD+ [mitochondria] + saccharopine [mitochondria] + 1.5288e-07 prot_Q8NBX0 [extracellular] -> 2-aminoadipate 6-semialdehyde [mitochondria] + glutamate [mitochondria] + H+ [mitochondria] + NADH [mitochondria] | several | - | SCCPDH | -
HMR_4739No1: (No1) | 2-aminoadipate 6-semialdehyde [mitochondria] + H2O [mitochondria] + NAD+ [mitochondria] + 7.9365e-05 prot_P49419 [extracellular] -> 2 H+ [mitochondria] + L-2-aminoadipate [mitochondria] + NADH [mitochondria] | several | - | ALDH7A1 | -
HMR_4597_REVNo1: (reversible) (No1) | AKG [mitochondria] + L-2-aminoadipate [mitochondria] + 6.3131e-07 prot_Q8N5Z0 [extracellular] -> 2-oxoadipate [mitochondria] + glutamate [mitochondria] | several | - | AADAT | -
HMR_4597No1: (No1) | 2-oxoadipate [mitochondria] + glutamate [mitochondria] + 5.7392e-05 prot_Q8N5Z0 [extracellular] -> AKG [mitochondria] + L-2-aminoadipate [mitochondria] | several | - | AADAT | -
arm_HMR_4599: (arm) | 2-oxoadipate + H+ + lipoamide -> pmet_HMR_4599 | mitochondria | - | OGDH or DHTKD1 | -
HMR_4599No1: (No1) | 0.00020281 prot_Q02218 [extracellular] + pmet_HMR_4599 [mitochondria] -> CO2 [mitochondria] + S-glutaryldihydrolipoamide [mitochondria] | several | - | OGDH | -
HMR_6415No1: (No1) | CoA [mitochondria] + S-glutaryldihydrolipoamide [mitochondria] + 9.4162e-06 prot_P36957 [extracellular] -> dihydrolipoamide [mitochondria] + glutaryl-CoA [mitochondria] | several | - | DLST | -
HMR_4599No2: (No2) | pmet_HMR_4599 [mitochondria] + 0.00020281 prot_Q96HY7 [extracellular] -> CO2 [mitochondria] + S-glutaryldihydrolipoamide [mitochondria] | several | - | DHTKD1 | -
HMR_4596No1: (No1) | 2-oxoadipate [cytosol] + glutamate [cytosol] + 5.7392e-05 prot_Q8N5Z0 [extracellular] -> AKG [cytosol] + L-2-aminoadipate [cytosol] | several | - | AADAT | -
HMR_4596_REVNo1: (reversible) (No1) | AKG [cytosol] + L-2-aminoadipate [cytosol] + 6.3131e-07 prot_Q8N5Z0 [extracellular] -> 2-oxoadipate [cytosol] + glutamate [cytosol] | several | - | AADAT | -
HMR_4737No1: (No1) | 2-aminoadipate 6-semialdehyde [cytosol] + H2O [cytosol] + NAD+ [cytosol] + 7.9365e-05 prot_P49419 [extracellular] -> 2 H+ [cytosol] + L-2-aminoadipate [cytosol] + NADH [cytosol] | several | - | ALDH7A1 | -
HMR_4740No1: (No1) | 1-piperideine-6-carboxylate [cytosol] + H+ [cytosol] + H2O [cytosol] + 2.0129e-05 prot_Q6UVY6 [extracellular] -> 2-aminoadipate 6-semialdehyde [cytosol] | several | - | MOXD1 | -
HMR_4740_REVNo1: (reversible) (No1) | 2-aminoadipate 6-semialdehyde [cytosol] + 2.0129e-05 prot_Q6UVY6 [extracellular] -> 1-piperideine-6-carboxylate [cytosol] + H+ [cytosol] + H2O [cytosol] | several | - | MOXD1 | -